One subsystem of cochliobolus_maize_leaf_community (niazchebuet/mazie_CH), a genome-scale metabolic model of an organism or community that the file does not name: 43 reactions and 58 genes.
The model file names no subsystems; reactions are grouped by the subsystem or pathway that their identifiers have in BiGG, VMH, KEGG or MetaCyc, so a group may be only a fragment of its pathway.

- NAD+ (mitochondrial) + Isocitrate (mitochondrial) → 2-Oxoglutarate (mitochondrial) + CO2 + NADH (mitochondrial) in the mitochondrion. Isocitrate dehydrogenase (NAD+) (EC 1.1.1.41), encoded by 324037 or 343090.
- (S)-Malate + NAD ⇌ Oxalacetic_Acid + H+ + NADH in the cytosol. (S)-malate NAD+ oxidoreductase, encoded by GRMZM2G415359 or GRMZM2G035767 or GRMZM2G141289 or GRMZM5G811212 or mdh2 or GRMZM2G068455 or GRMZM2G077415 or GRMZM2G466833 or GRMZM2G101290 or GRMZM2G161245 or mdh4 or GRMZM2G072744.
- H2O + Oxalacetic_Acid + Acetyl-CoA → Cit + CoA in the cytosol. acetyl-CoA oxaloacetate C-acetyltransferase (thioester-hydrolysing), encoded by GRMZM2G063851 or GRMZM2G064023.
- Cit → H2O + Cis-Aconitate in the cytosol. citrate hydro-lyase (cis-aconitate-forming), encoded by aco2 or GRMZM2G009808 or aco2 or GRMZM2G311024 or aco2 or GRMZM2G020801 or aco2 or GRMZM2G467338 or aco2 or GRMZM2G176397 or aco2 or GRMZM2G127429 or GRMZM2G009808 or GRMZM2G311024 or GRMZM2G009808 or GRMZM2G020801 or GRMZM2G009808 or GRMZM2G467338 or GRMZM2G009808 or GRMZM2G176397 or GRMZM2G009808 or GRMZM2G127429 or GRMZM2G311024 or GRMZM2G020801 or GRMZM2G311024 or GRMZM2G467338 or GRMZM2G311024 or GRMZM2G176397 or GRMZM2G311024 or GRMZM2G127429 or GRMZM2G020801 or GRMZM2G467338 or GRMZM2G020801 or GRMZM2G176397 or GRMZM2G020801 or GRMZM2G127429 or GRMZM2G467338 or GRMZM2G176397 or GRMZM2G467338 or GRMZM2G127429 or GRMZM2G176397 or GRMZM2G127429.
- NAD + (S)-Malate ⇌ Oxalacetic_Acid + H+ + NADH in the compartment p. (S)-malate NAD+ oxidoreductase, encoded by GRMZM2G415359 or GRMZM2G035767 or GRMZM2G141289 or GRMZM5G811212 or mdh2 or GRMZM2G068455 or GRMZM2G077415 or GRMZM2G466833 or GRMZM2G101290 or GRMZM2G161245 or mdh4 or GRMZM2G072744.
- (S)-Malate + NAD ⇌ H+ + NADH + Oxalacetic_Acid in the compartment x. (S)-malate NAD+ oxidoreductase, encoded by GRMZM2G415359 or GRMZM2G035767 or GRMZM2G141289 or GRMZM5G811212 or mdh2 or GRMZM2G068455 or GRMZM2G077415 or GRMZM2G466833 or GRMZM2G101290 or GRMZM2G161245 or mdh4 or GRMZM2G072744.
- H2O + Acetyl-CoA + Oxalacetic_Acid → Cit + CoA in the compartment x. acetyl-CoA oxaloacetate C-acetyltransferase (thioester-hydrolysing), encoded by GRMZM2G063851 or GRMZM2G064023.
- (S)-Malate + NAD ⇌ Oxalacetic_Acid + H+ + NADH in the d. (S)-malate NAD+ oxidoreductase, encoded by GRMZM2G415359 or GRMZM2G035767 or GRMZM2G141289 or GRMZM5G811212 or mdh2 or GRMZM2G068455 or GRMZM2G077415 or GRMZM2G466833 or GRMZM2G101290 or GRMZM2G161245 or mdh4 or GRMZM2G072744.
- H2O + Oxalacetic_Acid + Acetyl-CoA → Cit + CoA in the d. acetyl-CoA oxaloacetate C-acetyltransferase (thioester-hydrolysing), encoded by GRMZM2G063851 or GRMZM2G064023.
- Cit → H2O + Cis-Aconitate in the d. citrate hydro-lyase (cis-aconitate-forming), encoded by aco2 or GRMZM2G009808 or aco2 or GRMZM2G311024 or aco2 or GRMZM2G020801 or aco2 or GRMZM2G467338 or aco2 or GRMZM2G176397 or aco2 or GRMZM2G127429 or GRMZM2G009808 or GRMZM2G311024 or GRMZM2G009808 or GRMZM2G020801 or GRMZM2G009808 or GRMZM2G467338 or GRMZM2G009808 or GRMZM2G176397 or GRMZM2G009808 or GRMZM2G127429 or GRMZM2G311024 or GRMZM2G020801 or GRMZM2G311024 or GRMZM2G467338 or GRMZM2G311024 or GRMZM2G176397 or GRMZM2G311024 or GRMZM2G127429 or GRMZM2G020801 or GRMZM2G467338 or GRMZM2G020801 or GRMZM2G176397 or GRMZM2G020801 or GRMZM2G127429 or GRMZM2G467338 or GRMZM2G176397 or GRMZM2G467338 or GRMZM2G127429 or GRMZM2G176397 or GRMZM2G127429.
- NAD + (S)-Malate ⇌ NADH + H+ + Oxalacetic_Acid in the q. (S)-malate NAD+ oxidoreductase, encoded by GRMZM2G415359 or GRMZM2G035767 or GRMZM2G141289 or GRMZM5G811212 or mdh2 or GRMZM2G068455 or GRMZM2G077415 or GRMZM2G466833 or GRMZM2G101290 or GRMZM2G161245 or mdh4 or GRMZM2G072744.
- Cit + CoA ⇌ H2O + Acetyl-CoA + Oxalacetic_Acid in the mitochondrion. acetyl-CoA oxaloacetate C-acetyltransferase (thioester-hydrolysing), encoded by GRMZM2G063851 or GRMZM2G064023.
- NAD + (S)-Malate ⇌ H+ + NADH + Oxalacetic_Acid in the mitochondrion. (S)-malate NAD+ oxidoreductase, encoded by GRMZM2G415359 or GRMZM2G035767 or GRMZM2G141289 or GRMZM5G811212 or mdh2 or GRMZM2G068455 or GRMZM2G077415 or GRMZM2G466833 or GRMZM2G101290 or GRMZM2G161245 or mdh4 or GRMZM2G072744.
- Cit + CoA ⇌ H2O + Acetyl-CoA + Oxalacetic_Acid in the nucleus. acetyl-CoA oxaloacetate C-acetyltransferase (thioester-hydrolysing), encoded by GRMZM2G063851 or GRMZM2G064023.
- NAD + (S)-Malate ⇌ Oxalacetic_Acid + H+ + NADH in the nucleus. (S)-malate NAD+ oxidoreductase, encoded by GRMZM2G415359 or GRMZM2G035767 or GRMZM2G141289 or GRMZM5G811212 or mdh2 or GRMZM2G068455 or GRMZM2G077415 or GRMZM2G466833 or GRMZM2G101290 or GRMZM2G161245 or mdh4 or GRMZM2G072744.
- ATP + CoA + Cit → ADP + Orthophosphate + Acetyl-CoA + Oxalacetic_Acid in the mitochondrion. acetyl-CoA oxaloacetate C-acetyltransferase [(pro-S)-carboxymethyl-forming, ADP-phosphorylating], encoded by GRMZM2G034083 or GRMZM2G107082 or GRMZM2G034083 or GRMZM2G002416 or GRMZM2G107082 or GRMZM2G002416.
- ATP + CoA + Cit → Acetyl-CoA + ADP + Orthophosphate + Oxalacetic_Acid in the nucleus. acetyl-CoA oxaloacetate C-acetyltransferase [(pro-S)-carboxymethyl-forming, ADP-phosphorylating], encoded by GRMZM2G034083 or GRMZM2G107082 or GRMZM2G034083 or GRMZM2G002416 or GRMZM2G107082 or GRMZM2G002416.
- Suc-CoA + ADP + Orthophosphate → Suc + ATP + CoA in the nucleus. Succinate CoA ligase (ADP-forming), encoded by AC188582.3_FGP002 or GRMZM2G002416 or AC188582.3_FGP002 or GRMZM2G179170 or AC188582.3_FGP002 or GRMZM2G072054 or AC188582.3_FGP002 or GRMZM2G064695 or AC188582.3_FGP002 or GRMZM2G039251 or GRMZM2G002416 or GRMZM2G179170 or GRMZM2G002416 or GRMZM2G072054 or GRMZM2G002416 or GRMZM2G064695 or GRMZM2G002416 or GRMZM2G039251 or GRMZM2G179170 or GRMZM2G072054 or GRMZM2G179170 or GRMZM2G064695 or GRMZM2G179170 or GRMZM2G039251 or GRMZM2G072054 or GRMZM2G064695 or GRMZM2G072054 or GRMZM2G039251 or GRMZM2G064695 or GRMZM2G039251 or GRMZM2G072054.
- Suc [nucleus] + Ubiquinone [j] → Fum [nucleus] + Ubiquinol [j]. Succinate ubiquinone oxidoreductase, encoded by GRMZM2G064799 or GRMZM2G079888 or GRMZM2G134134 or GRMZM2G302259 or GRMZM2G398876 or GRMZM2G023760 or GRMZM2G056912 or GRMZM2G122780 or GRMZM2G117984 or GRMZM2G160685 or GRMZM2G076524 or GRMZM2G105438 or GRMZM2G119950 or GRMZM2G109271 or GRMZM2G306945 or GRMZM2G146965.
- H2O + Fum → (S)-Malate in the nucleus. (S)-malate hydro-lyase (fumarate-forming), encoded by GRMZM2G010823.
- Suc + Ubiquinone → Fum + Ubiquinol in the nucleus. Succinate ubiquinone oxidoreductase, encoded by GRMZM2G064799 or GRMZM2G079888 or GRMZM2G134134 or GRMZM2G302259 or GRMZM2G398876 or GRMZM2G023760 or GRMZM2G056912 or GRMZM2G122780 or GRMZM2G117984 or GRMZM2G160685 or GRMZM2G076524 or GRMZM2G105438 or GRMZM2G119950 or GRMZM2G109271 or GRMZM2G306945 or GRMZM2G146965.
- Orthophosphate + GDP + Suc-CoA → CoA + GTP + Suc in the nucleus. Succinate CoA ligase (GDP-forming), encoded by GRMZM2G064695.
- NAD + (1R,2S)-1-Hydroxypropane-1,2,3-Tricarboxylate → H+ + NADH + CO2 + 2-Ketoglutarate in the mitochondrion. Isocitrate NAD+ oxidoreductase (decarboxylating), encoded by GRMZM2G408476 or GRMZM2G116872.
- Thiamin Diphosphate + 2-Ketoglutarate → 3-Carboxy-1-Hydroxypropyl-Thpp + CO2 in the mitochondrion. 2-Oxoglutarate:Thiamin diphosphate 2-oxidoreductase(decarboxylating, encoded by GRMZM2G142863.
- 3-Carboxy-1-Hydroxypropyl-Thpp + Enzyme N6-(Lipoyl)Lysine → Thiamin Diphosphate + [Dihydrolipoyllysine-Residue Succinyltransferase] S-Succinyldihydrolipoyllysine in the mitochondrion. 3-Carboxy-1-hydroxypropyl-ThPP:lipoamde, encoded by GRMZM2G142863.
- Enzyme N6-(Dihydrolipoyl)Lysine + Suc-CoA ⇌ [Dihydrolipoyllysine-Residue Succinyltransferase] S-Succinyldihydrolipoyllysine + CoA in the mitochondrion. succinyl-CoA enzyme N6-(dihydrolipoyl)lysine S-succinyltransferase, encoded by GRMZM2G079538.
- NAD + (1R,2S)-1-Hydroxypropane-1,2,3-Tricarboxylate → H+ + NADH + CO2 + 2-Ketoglutarate in the nucleus. Isocitrate NAD+ oxidoreductase (decarboxylating), encoded by GRMZM2G408476 or GRMZM2G116872.
- Thiamin Diphosphate + 2-Ketoglutarate → 3-Carboxy-1-Hydroxypropyl-Thpp + CO2 in the nucleus. 2-Oxoglutarate:Thiamin diphosphate 2-oxidoreductase(decarboxylating, encoded by GRMZM2G142863.
- 3-Carboxy-1-Hydroxypropyl-Thpp + Enzyme N6-(Lipoyl)Lysine → Thiamin Diphosphate + [Dihydrolipoyllysine-Residue Succinyltransferase] S-Succinyldihydrolipoyllysine in the nucleus. 3-Carboxy-1-hydroxypropyl-ThPP:lipoamde, encoded by GRMZM2G142863.
- Enzyme N6-(Dihydrolipoyl)Lysine + Suc-CoA ⇌ [Dihydrolipoyllysine-Residue Succinyltransferase] S-Succinyldihydrolipoyllysine + CoA in the nucleus. succinyl-CoA enzyme N6-(dihydrolipoyl)lysine S-succinyltransferase, encoded by GRMZM2G079538.
- Cit → Cis-Aconitate + H2O in the mitochondrion. citrate hydro-lyase (cis-aconitate-forming), encoded by aco2 or GRMZM2G009808 or aco2 or GRMZM2G311024 or aco2 or GRMZM2G020801 or aco2 or GRMZM2G467338 or aco2 or GRMZM2G176397 or aco2 or GRMZM2G127429 or GRMZM2G009808 or GRMZM2G311024 or GRMZM2G009808 or GRMZM2G020801 or GRMZM2G009808 or GRMZM2G467338 or GRMZM2G009808 or GRMZM2G176397 or GRMZM2G009808 or GRMZM2G127429 or GRMZM2G311024 or GRMZM2G020801 or GRMZM2G311024 or GRMZM2G467338 or GRMZM2G311024 or GRMZM2G176397 or GRMZM2G311024 or GRMZM2G127429 or GRMZM2G020801 or GRMZM2G467338 or GRMZM2G020801 or GRMZM2G176397 or GRMZM2G020801 or GRMZM2G127429 or GRMZM2G467338 or GRMZM2G176397 or GRMZM2G467338 or GRMZM2G127429 or GRMZM2G176397 or GRMZM2G127429.
- (1R,2S)-1-Hydroxypropane-1,2,3-Tricarboxylate ⇌ H2O + Cis-Aconitate in the mitochondrion. isocitrate hydro-lyase (cis-aconitate-forming), encoded by GRMZM2G020801.
- Cit → Cis-Aconitate + H2O in the nucleus. citrate hydro-lyase (cis-aconitate-forming), encoded by aco2 or GRMZM2G009808 or aco2 or GRMZM2G311024 or aco2 or GRMZM2G020801 or aco2 or GRMZM2G467338 or aco2 or GRMZM2G176397 or aco2 or GRMZM2G127429 or GRMZM2G009808 or GRMZM2G311024 or GRMZM2G009808 or GRMZM2G020801 or GRMZM2G009808 or GRMZM2G467338 or GRMZM2G009808 or GRMZM2G176397 or GRMZM2G009808 or GRMZM2G127429 or GRMZM2G311024 or GRMZM2G020801 or GRMZM2G311024 or GRMZM2G467338 or GRMZM2G311024 or GRMZM2G176397 or GRMZM2G311024 or GRMZM2G127429 or GRMZM2G020801 or GRMZM2G467338 or GRMZM2G020801 or GRMZM2G176397 or GRMZM2G020801 or GRMZM2G127429 or GRMZM2G467338 or GRMZM2G176397 or GRMZM2G467338 or GRMZM2G127429 or GRMZM2G176397 or GRMZM2G127429.
- (1R,2S)-1-Hydroxypropane-1,2,3-Tricarboxylate ⇌ H2O + Cis-Aconitate in the nucleus. isocitrate hydro-lyase (cis-aconitate-forming), encoded by GRMZM2G020801.
- NADP + (1R,2S)-1-Hydroxypropane-1,2,3-Tricarboxylate ⇌ H+ + NADPH + Oxalo-Succinate in the mitochondrion. Isocitrate NADP+ oxidoreductase, encoded by GRMZM2G163338 or GRMZM2G033515 or GRMZM2G432128 or GRMZM2G082581 or GRMZM2G036759 or GRMZM5G829778.
- Oxalo-Succinate → CO2 + 2-Ketoglutarate in the mitochondrion. oxalosuccinate carboxy-lyase (2-oxoglutarate-forming), encoded by GRMZM2G163338 or GRMZM2G033515 or GRMZM2G432128 or GRMZM2G082581 or GRMZM2G036759 or GRMZM5G829778.
- NADP + (1R,2S)-1-Hydroxypropane-1,2,3-Tricarboxylate ⇌ H+ + NADPH + Oxalo-Succinate in the nucleus. Isocitrate NADP+ oxidoreductase, encoded by GRMZM2G163338 or GRMZM2G033515 or GRMZM2G432128 or GRMZM2G082581 or GRMZM2G036759 or GRMZM5G829778.
- Oxalo-Succinate → CO2 + 2-Ketoglutarate in the nucleus. oxalosuccinate carboxy-lyase (2-oxoglutarate-forming), encoded by GRMZM2G163338 or GRMZM2G033515 or GRMZM2G432128 or GRMZM2G082581 or GRMZM2G036759 or GRMZM5G829778.
- Suc-CoA + ADP + Orthophosphate → Suc + ATP + CoA in the mitochondrion. Succinate CoA ligase (ADP-forming), encoded by AC188582.3_FGP002 or GRMZM2G002416 or AC188582.3_FGP002 or GRMZM2G179170 or AC188582.3_FGP002 or GRMZM2G072054 or AC188582.3_FGP002 or GRMZM2G064695 or AC188582.3_FGP002 or GRMZM2G039251 or GRMZM2G002416 or GRMZM2G179170 or GRMZM2G002416 or GRMZM2G072054 or GRMZM2G002416 or GRMZM2G064695 or GRMZM2G002416 or GRMZM2G039251 or GRMZM2G179170 or GRMZM2G072054 or GRMZM2G179170 or GRMZM2G064695 or GRMZM2G179170 or GRMZM2G039251 or GRMZM2G072054 or GRMZM2G064695 or GRMZM2G072054 or GRMZM2G039251 or GRMZM2G064695 or GRMZM2G039251 or GRMZM2G072054.
- CoA + Suc + GTP ⇌ GDP + Orthophosphate + Suc-CoA in the mitochondrion. Succinate CoA ligase (GDP-forming), encoded by GRMZM2G064695.
- Suc [mitochondrion] + Ubiquinone [compartment i] → Fum [mitochondrion] + Ubiquinol [compartment i]. Succinate ubiquinone oxidoreductase, encoded by GRMZM2G064799 or GRMZM2G079888 or GRMZM2G134134 or GRMZM2G302259 or GRMZM2G398876 or GRMZM2G023760 or GRMZM2G056912 or GRMZM2G122780 or GRMZM2G117984 or GRMZM2G160685 or GRMZM2G076524 or GRMZM2G105438 or GRMZM2G119950 or GRMZM2G109271 or GRMZM2G306945 or GRMZM2G146965.
- H2O + Fum → (S)-Malate in the mitochondrion. (S)-malate hydro-lyase (fumarate-forming), encoded by GRMZM2G010823.
- Suc + Ubiquinone → Fum + Ubiquinol in the mitochondrion. Succinate ubiquinone oxidoreductase, encoded by GRMZM2G064799 or GRMZM2G079888 or GRMZM2G134134 or GRMZM2G302259 or GRMZM2G398876 or GRMZM2G023760 or GRMZM2G056912 or GRMZM2G122780 or GRMZM2G117984 or GRMZM2G160685 or GRMZM2G076524 or GRMZM2G105438 or GRMZM2G119950 or GRMZM2G109271 or GRMZM2G306945 or GRMZM2G146965.

Subsystem: Citrate cycle (TCA cycle)